SRR9275250.asm1 (Gibbons-Lab/2021_microbiome_course_data): Fatty acid activation
Organism: an organism or community that the file does not name
7 reactions and 7 genes.
The model file names no subsystems; reactions are grouped by the subsystem or pathway that their identifiers have in BiGG, VMH, KEGG or MetaCyc, so a group may be only a fragment of its pathway.

1. Fatty acid  CoA ligase  hexadecanoate, EC 6.2.1.3
   ATP + CoA + Hexadecanoate (n-C16:0) → AMP + Palmitoyl-CoA (n-C16:0CoA) + Diphosphate  (cytosol)
   Genes: k141_13_45 or k141_19_63 or k141_26_2 or k141_26_69 or k141_3_16 or k141_3_21

2. Fatty acid  CoA ligase  hexadecenoate
   ATP + CoA + Hexadecenoate (n-C16:1) → AMP + Hexadecenoyl-CoA (n-C16:1CoA) + Diphosphate  (cytosol)
   Genes: k141_13_45 or k141_19_63 or k141_26_2 or k141_26_69 or k141_3_16 or k141_3_21

3. Fatty acid  CoA ligase  octadecanoate, EC 6.2.1.3
   ATP + CoA + Octadecanoate (n-C18:0) → AMP + Diphosphate + Stearoyl-CoA (n-C18:0CoA)  (cytosol)
   Genes: k141_13_45 or k141_19_63 or k141_26_2 or k141_26_69 or k141_3_16 or k141_3_21

4. Fatty acid  CoA ligase  octadecenoate
   ATP + CoA + Octadecenoate (n-C18:1) → AMP + Octadecenoyl-CoA (n-C18:1CoA) + Diphosphate  (cytosol)
   Genes: k141_13_45 or k141_19_63 or k141_26_2 or k141_26_69 or k141_28_80 or k141_3_16 or k141_3_21

5. Fatty-acid--CoA ligase
   ATP + CoA + Vaccenic acid → AMP + Diphosphate + Vaccenyl coenzyme A  (cytosol)
   Genes: k141_26_2 or k141_26_69 or k141_3_16 or k141_3_21

6. Linoleic acid:CoA ligase (AMP-forming), EC 6.2.1.3
   ATP + CoA + Linoleic acid (all cis C18:2) n-6 → AMP + Linoleic coenzyme A + Diphosphate  (cytosol)
   Genes: k141_13_45 or k141_19_63 or k141_26_2 or k141_26_69 or k141_3_16 or k141_3_21

7. Fatty-acid--CoA ligase (octanoate), EC 6.2.1.3
   ATP + CoA + Octanoate (n-C8:0) → AMP + Octanoyl-CoA (n-C8:0CoA) + Diphosphate  (cytosol)
   Genes: k141_13_45 or k141_19_63 or k141_26_2 or k141_3_16 or k141_3_21